One subsystem of CFT073 (PaulineGHG/aucomana), a genome-scale metabolic model of an organism or community that the file does not name: 7 reactions and 14 genes.

1. 2,3,4-saturated fatty acyl-CoA synthetase
   a 2,3,4-saturated fatty acid + CoA + ATP -> a 2,3,4-saturated fatty acyl CoA + diphosphate + AMP  (cytosol)
   Genes: (c2209) or (c3109)

2. Putative acyl-coa dehydrogenase
   a 2,3,4-saturated fatty acyl CoA + an oxidized electron-transfer flavoprotein + H+ -> a (2E)-2-enoyl-CoA + a reduced electron-transfer flavoprotein  (cytosol)
   Genes: (c5275) or (c2090) or (c0371) or (c2464)

3. Acetylene-allene isomerase
   a (3Z)-alk-3-enoyl-CoA <-> a (2E)-2-enoyl-CoA  (cytosol)
   Genes: (c2886) or (c4793)

4. Putative crotonase
   a (2E)-2-enoyl-CoA + H2O -> a 2,3,4-saturated (3S)-3-hydroxyacyl-CoA  (cytosol)
   Genes: (c2886) or (c4793) or (c5301) or (c5023)

5. (S)-3-hydroxyacyl-CoA:NAD+ oxidoreductase
   a 2,3,4-saturated (3S)-3-hydroxyacyl-CoA + NAD+ -> NADH + a 2,3,4-saturated 3-oxoacyl-CoA + H+  (cytosol)
   Genes: (c2886) or (c4793) or (c2467)

6. Probable 3-ketoacyl-CoA thiolase
   CoA + a 2,3,4-saturated 3-oxoacyl-CoA -> a 2,3,4-saturated fatty acyl CoA + acetyl-CoA  (cytosol)
   Genes: (c4792) or (c2887) or (c2767)

7. 3-hydroxybutyryl-CoA epimerase
   a 2,3,4-saturated (3R)-3-hydroxyacyl-CoA <-> a 2,3,4-saturated (3S)-3-hydroxyacyl-CoA  (cytosol)
   Genes: (c2886) or (c4793)

Subsystem: fatty acid beta-oxidation I